MetaCyc:stachyose degradation in an organism or community that the file does not name
Subsystem of Model Exported from COBRA Toolbox (emilpaulitz/PCM), a genome-scale metabolic model of an organism or community that the file does not name. It holds 10 reactions and 2 genes.

reaction | equation | compartment | EC | gene rule | PMID
UTP:alpha-D-galactose-1-phosphate uridylyltransferase | Uridine triphosphate + alpha-D-Galactose 1-phosphate + 0.447296 prot_standard => Diphosphate, Pyrophosphate + UDP-alpha-D-galactose + H+, proton | chloroplast | 2.7.7.10, 2.7.7.64 | - | -
UTP:alpha-D-galactose-1-phosphate uridylyltransferase (reversible) | Diphosphate, Pyrophosphate + UDP-alpha-D-galactose + H+, proton + 0.447296 prot_standard => Uridine triphosphate + alpha-D-Galactose 1-phosphate | chloroplast | 2.7.7.10, 2.7.7.64 | - | -
UDPG pyrophosphorylase | Uridine triphosphate + H+, proton + Glucose 1-phosphate + 0.0365105 prot_G00674 => Diphosphate, Pyrophosphate + UDP-Glucose | chloroplast | 2.7.7.9 | ATws_4_3G51220 | -
UDPG pyrophosphorylase (reversible) | Diphosphate, Pyrophosphate + UDP-Glucose + 0.0365105 prot_G00674 => Uridine triphosphate + H+, proton + Glucose 1-phosphate | chloroplast | 2.7.7.9 | ATws_4_3G51220 | -
UDP-glucose:alpha-D-galactose-1-phosphate uridylyltransferase (reversible) | UDP-alpha-D-galactose + 2 H+, proton + Glucose 1-phosphate + 0.447296 prot_standard => UDP-Glucose + alpha-D-Galactose 1-phosphate | chloroplast | 2.7.7.12 | - | -
UDP-glucose:alpha-D-galactose-1-phosphate uridylyltransferase | UDP-Glucose + alpha-D-Galactose 1-phosphate + 0.447296 prot_standard => UDP-alpha-D-galactose + 2 H+, proton + Glucose 1-phosphate | chloroplast | 2.7.7.12 | - | -
UDPG epimerase (reversible) | UDP-alpha-D-galactose + 0.189371 prot_G00631 => UDP-Glucose | chloroplast | 5.1.3.2 | ATws_4_2G37610 | -
UDPG epimerase | UDP-Glucose + 0.189371 prot_G00631 => UDP-alpha-D-galactose | chloroplast | 5.1.3.2 | ATws_4_2G37610 | -
ATP:alpha-D-galactose 1-phosphotransferase | Adenosine 5-triphosphate + H+, proton + alpha-D-Galactose + 0.447296 prot_standard => Adenosine 5-diphosphate + alpha-D-Galactose 1-phosphate | chloroplast | 2.7.1.6 | - | -
ATP:alpha-D-galactose 1-phosphotransferase (reversible) | Adenosine 5-diphosphate + alpha-D-Galactose 1-phosphate + 0.447296 prot_standard => Adenosine 5-triphosphate + H+, proton + alpha-D-Galactose | chloroplast | 2.7.1.6 | - | -

Genes: ATws_4_2G37610, ATws_4_3G51220